One subsystem of AGORA2 Escherichia coli O55 H7 str 3256 97, a genome-scale metabolic model of Escherichia coli O55 H7 str 3256 97, version 2.01: 29 reactions and 28 genes.

- 2 isobutyryl-CoA(4-) + O2 → 2 2-Methylprop-2-enoyl-CoA + 2 H2O in the cytosol. acyl-CoA dehydrogenase (Isobutiryl-CoA) (EC 1.3.8.1), encoded by ECO7815_RS07115.
- (R)-2,3-Dihydroxy-3-methylbutanoate → 3-methyl-2-oxobutanoate + H2O in the cytosol. dihydroxy-acid dehydratase (2,3-dihydroxy-3-methylbutanoate) (EC 4.2.1.9), encoded by 926029.3.2791.peg.
- 3-Carboxy-3-hydroxy-4-methylpentanoate + CoA + H+ ⇌ 3-methyl-2-oxobutanoate + Acetyl-CoA + H2O in the cytosol. 3-methyl-2-oxobutanoate synthase (EC 2.3.3.13, 4.1.3.12), encoded by 926029.3.75.peg.
- 2-Oxoglutarate + L-valine ⇌ 3-methyl-2-oxobutanoate + L-glutamate in the cytosol. Valine Transaminase (EC 2.6.1.42, 2.6.1.6), encoded by 926029.3.2790_18.peg.
- Pyruvate + L-valine ⇌ 3-methyl-2-oxobutanoate + L-alanine in the cytosol. Valine-pyruvate aminotransferase, reversible (EC 2.6.1.66), encoded by 926029.3.2547.peg.
- 2-Oxoglutarate + L-isoleucine ⇌ 3-methyl-2-oxopentanoate + L-glutamate in the cytosol. Isoleucine Transaminase (EC 2.6.1.42), encoded by 926029.3.2790_18.peg.
- 3-methyl-2-oxopentanoate + CoA + NAD+ → 2-methylbutanoyl-CoA(4-) + CO2 + NADH in the cytosol. 2-oxoisovalerate dehydrogenase (acylating; 3-methyl-2-oxopentanoate) (EC 1.2.1.25), no gene assigned.
- 2 2-methylbutanoyl-CoA(4-) + O2 → 2 2-methylcrotonoyl-CoA(4-) + 2 H2O in the cytosol. (S)-2-methylbutanoyl-CoA:oxygen 2,3-oxidoreductase (EC 1.3.8.1), encoded by ECO7815_RS07115.
- 2-Oxoglutarate + L-leucine ⇌ 4-methyl-2-oxopentanoate + L-glutamate in the cytosol. Leucine Transaminase (EC 2.6.1.42, 2.6.1.6, 2.6.1.67), encoded by 926029.3.2790_18.peg.
- 4-methyl-2-oxopentanoate + CoA + NAD+ ⇌ CO2 + Isovaleryl-CoA + NADH in the cytosol. 2-oxoisovalerate dehydrogenase (acylating; 4-methyl-2-oxopentaoate) (EC 1.2.1.25), no gene assigned.
- 3-hydroxy-2-methylpropanoate + NAD+ → 2-methyl-3-oxopropanoate + H+ + NADH in the cytosol. 3 hydroxyisobutyrate dehydrogenase (EC 1.1.1.31), encoded by ECO7815_RS10170 or ECO7815_RS19295.
- D-erythro-3-Methylmalate + NAD+ → 2-Oxobutanoate + CO2 + NADH in the cytosol. (2R,3S)-3-methylmalate:NAD+ oxidoreductase, encoded by 926029.3.74.peg.
- 2-Oxobutanoate + Hydroxy ethyl Thiamin diphosphate ⇌ (S)-2-Aceto-2-hydroxybutanoate + Thiamine diphosphate in the cytosol. (S)-2-Aceto-2-hydroxybutanoate pyruvate-lyase (carboxylating) (EC 2.2.1.6), encoded by 926029.3.2701_7.peg or 926029.3.2702_6.peg or 926029.3.2788_6.peg or 926029.3.2789_7.peg or 926029.3.78_6.peg or 926029.3.79_7.peg.
- (S)-2-Aceto-2-hydroxybutanoate ⇌ (R)-3-Hydroxy-3-methyl-2-oxopentanoate in the cytosol. (S)-2-Aceto-2-hydroxybutanoate isomerase (EC 1.1.1.86, 5.4.99.3), encoded by ECO7815_RS10540.
- (R)-2,3-Dihydroxy-3-methylpentanoate + NADP+ ⇌ (R)-3-Hydroxy-3-methyl-2-oxopentanoate + H+ + NADPH in the cytosol. (R)-2,3-Dihydroxy-3-methylpentanoate:NADP+ oxidoreductase (EC 1.1.1.86), encoded by ECO7815_RS10540.
- (S)-2-Aceto-2-hydroxybutanoate + H+ + NADPH ⇌ (R)-2,3-Dihydroxy-3-methylpentanoate + NADP+ in the cytosol. ketol-acid reductoisomerase (2-Acetolactate) (EC 1.1.1.86), encoded by 926029.3.2794.peg.
- (R)-2,3-Dihydroxy-3-methylpentanoate → 3-methyl-2-oxopentanoate + H2O in the cytosol. Dihydroxy-acid dehydratase (2,3-dihydroxy-3-methylpentanoate) (EC 4.2.1.9), encoded by 926029.3.2791.peg.
- H+ + Pyruvate + Thiamine diphosphate → CO2 + Hydroxy ethyl Thiamin diphosphate in the cytosol. pyruvatethiamin diphosphate acetaldehydetransferase (EC 2.2.1.6), encoded by ((ECO7815_RS23455 or ECO7815_RS10565 or ECO7815_RS11035) and (ECO7815_RS11030 or ECO7815_RS10570 or ECO7815_RS23460)) or ECO7815_RS23290.
- (S)-2-Acetolactate + Thiamine diphosphate ⇌ Hydroxy ethyl Thiamin diphosphate + Pyruvate in the cytosol. 2-Acetolactate pyruvate-lyase (carboxylating) (EC 2.2.1.6), encoded by 926029.3.2701_7.peg or 926029.3.2702_6.peg or 926029.3.2788_6.peg or 926029.3.2789_7.peg or 926029.3.78_6.peg or 926029.3.79_7.peg.
- S-Acetyldihydrolipoamide + Thiamine diphosphate → Hydroxy ethyl Thiamin diphosphate + lipoamide in the cytosol. Lipoamide synthase (EC 1.2.4.1), encoded by ECO7815_RS23290.
- 3-Carboxy-2-hydroxy-4-methylpentanoate + NAD+ ⇌ 3-Carboxy-4-methyl-2-oxopentanoate + H+ + NADH in the cytosol. 3-isopropylmalate dehydrogenase (EC 1.1.1.85), encoded by 926029.3.74.peg.
- 3-Carboxy-4-methyl-2-oxopentanoate + H+ → 4-methyl-2-oxopentanoate + CO2 in the cytosol. 2-Oxo-4-methyl-3-carboxypentanoate decarboxylation (EC 1.1.1.85), no gene assigned.
- 3-Carboxy-2-hydroxy-4-methylpentanoate ⇌ 2-Isopropylmaleate + H2O in the cytosol. 3-isopropylmalate dehydratase (EC 4.2.1.33), encoded by 926029.3.72_16.peg or 926029.3.73_15.peg.
- 2-Isopropylmaleate + H2O ⇌ 3-Carboxy-3-hydroxy-4-methylpentanoate in the cytosol. 2-isopropylmalate hydratase (EC 4.2.1.33), encoded by 926029.3.72_16.peg or 926029.3.73_15.peg.
- (R)-2,3-Dihydroxy-3-methylbutanoate + NADP+ ⇌ (S)-2-Acetolactate + H+ + NADPH in the cytosol. ketol-acid reductoisomerase (2,3-dihydroxy-3-methylbutanoate) (EC 1.1.1.86), encoded by 926029.3.2794.peg.
- (S)-2-Acetolactate ⇌ 2-Oxo-3-hydroxyisovalerate in the cytosol. (S)-2-Acetolactate isomerase (EC 5.4.99.3, 1.1.1.86), encoded by 926029.3.2794.peg.
- (R)-2,3-Dihydroxy-3-methylbutanoate + NADP+ ⇌ 2-Oxo-3-hydroxyisovalerate + H+ + NADPH in the cytosol. ketol-acid reductoisomerase (2,3-dihydroxy-3-methylbutanoate) (EC 1.1.1.86), encoded by 926029.3.2794.peg.
- 2-methylacetoacetyl-CoA(4-) + CoA → Acetyl-CoA + Propanoyl-CoA in the cytosol. 2-Methylacetyl-CoA thiolase (EC 2.3.1.16), encoded by ECO7815_RS19290 or ECO7815_RS10175.
- H+ + (S)-methylmalonyl-CoA(5-) → CO2 + Propanoyl-CoA in the cytosol. Methylmalonyl Coenzyme A Decarboxylase (EC 4.1.1.9), encoded by ECO7815_RS15905.

Subsystem: Valine, leucine, and isoleucine metabolism